AGORA2 Escherichia coli MS 115 1: Arginine and proline metabolism
Organism: Escherichia coli MS 115 1
40 reactions and 64 genes.

reaction | equation | compartment | EC | gene rule | PMID
1P4H2CBXLAH: 1-Pyrroline-4-hydroxy-2-carboxylate aminohydrolase (decyclizing) | 1-Pyrroline-4-hydroxy-2-carboxylate + Water + proton <=> 2,5-Dioxopentanoate + Ammonium | cytosol | 3.5.4.22 | HMPREF9540_RS13740 | -
5DOAN: 5-deoxyadenosine nuclosidase | 5-Deoxyadenosine + Water => 5-deoxyribose + Adenine | cytosol | - | - | -
ACONMT: Trans-aconitate methyltransferase | trans-Aconitate + S-Adenosyl-L-methionine => E-3-carboxy-2-pentenedioate 6-methyl ester + S-Adenosyl-L-homocysteine | cytosol | 2.1.1.144 | WP_001286597.1 or HMPREF9540_RS15295 | -
MBPAOMT: S-Adenosyl-L-methionine:[myelin-basic-protein]-arginine N-omega methyltransferase | S-Adenosyl-L-methionine + [Myeline basic protein] L-arginine <=> S-Adenosyl-L-homocysteine + proton + [Myeline basic protein] N(omega)-methyl-L-arginine | cytosol | - | WP_000096013.1 | -
ACOTA: acetylornithine transaminase | N(2)-acetyl-L-ornithine + 2-Oxoglutarate <=> 2-acetamido-5-oxopentanoate + L-glutamate | cytosol | 2.6.1.11 | 749537.3.802_7.peg | -
GLU5K: glutamate 5-kinase | ATP + L-glutamate => ADP + L-Glutamate 5-phosphate | cytosol | 2.7.2.11 | 749537.3.3070.peg | -
G5SDr: Glutamate-5-semialdehyde dehydrogenase, reversible | L-Glutamate 5-phosphate + proton + Nicotinamide adenine dinucleotide phosphate - reduced <=> L-Glutamate 5-semialdehyde + Nicotinamide adenine dinucleotide phosphate + hydrogenphosphate | cytosol | 1.2.1.41 | 749537.3.3071.peg | -
ORNTAC: ornithine transacetylase | N(2)-acetyl-L-ornithine + L-glutamate <=> N-acetyl-L-glutamate(2-) + Ornithine | cytosol | 2.3.1.35 | 749537.3.803_17.peg | -
ACGK: acetylglutamate kinase | N-acetyl-L-glutamate(2-) + ATP => N-acetyl-L-gamma-glutamyl phosphate(3-) + ADP | cytosol | 2.7.2.8 | (WP_001295507.1 or HMPREF9540_RS18635) or (WP_001295507.1 or HMPREF9540_RS18635) | -
ARGAMDTR: L-Arginine:glycine amidinotransferase | 4-Aminobutanoate + L-arginine <=> 4-Guanidinobutanoate + Ornithine | cytosol | - | HMPREF9540_RS00555 or HMPREF9540_RS18575 or HMPREF9540_RS08170 or HMPREF9540_RS21280 | -
4GBTAH: 4-Guanidinobutanoate amidinohydrolase | 4-Guanidinobutanoate + Water <=> 4-Aminobutanoate + Urea | cytosol | - | WP_001295686.1 or HMPREF9540_RS22155 | -
ADMDC: Adenosylmethionine Decarboxylase | S-Adenosyl-L-methionine + proton => S-Adenosylmethioninamine + Carbon dioxide | cytosol | 4.1.1.50 | HMPREF9540_RS07650 | -
ALPHNH: allophanate hydrolase | Allophanate + Water + 3 proton => 2 Carbon dioxide + 2 Ammonium | cytosol | 3.5.1.54 | HMPREF9540_RS13030 and HMPREF9540_RS13035 | -
ARGDC: arginine decarboxylase | L-arginine + proton => agmatinium(2+) + Carbon dioxide | cytosol | 4.1.1.19 | HMPREF9540_RS02620 or HMPREF9540_RS01020 or (WP_001300904.1 or WP_000978649.1) | -
AGMT: agmatinase | agmatinium(2+) + Water => Putrescine + Urea | cytosol | 3.5.3.11 | HMPREF9540_RS01025 or WP_000105566.1 | -
PSCNABT: Spermidine:putrescine 4-aminobutyltransferase | Putrescine + Spermidine <=> trimethylenediaminium + Homospermidine | cytosol | - | WP_001548907.1 or HMPREF9540_RS18535 | -
PTRCABT: Putrescine:putrescine 4-aminobutyltransferase (ammonia-forming) | 2 Putrescine <=> Homospermidine + Ammonium | cytosol | - | WP_001548907.1 or HMPREF9540_RS18535 | -
PTRCTA: Putrescine Transaminase | 2-Oxoglutarate + Putrescine => 4-Aminobutanal + L-glutamate | cytosol | 2.6.1.29 | HMPREF9540_RS17025 or WP_001301395.1 | -
ARGR: Arginine racemase | L-arginine <=> D-arginine | cytosol | - | HMPREF9540_RS07030 or HMPREF9540_RS12490 | -
AST: Arginine succinyltransferase | L-arginine + Succinyl-CoA => Coenzyme A + proton + N2-Succinyl-L-arginine | cytosol | 2.3.1.109 | WP_000989418.1 or HMPREF9540_RS15770 | -
SADH: Succinylarginine dihydrolase | 2 Water + 2 proton + N2-Succinyl-L-arginine => Carbon dioxide + 2 Ammonium + N2-Succinyl-L-ornithine | cytosol | 2.6.1.69 | HMPREF9540_RS15760 or WP_001103671.1 | -
SOTA: Succinylornithine transaminase | 2-Oxoglutarate + N2-Succinyl-L-ornithine => L-glutamate + N2-Succinyl-L-glutamate 5-semialdehyde | cytosol | 2.6.1.81 | HMPREF9540_RS15775 | -
SGSAD: Succinylglutamic semialdehyde dehydrogenase | Water + Nicotinamide adenine dinucleotide + N2-Succinyl-L-glutamate 5-semialdehyde => 2 proton + Nicotinamide adenine dinucleotide - reduced + N2-Succinyl-L-glutamate | cytosol | 1.2.1.71 | HMPREF9540_RS15765 | -
SGDS: Succinylglutamate desuccinylase | Water + N2-Succinyl-L-glutamate => L-glutamate + Succinate | cytosol | 3.5.1.96 | (HMPREF9540_RS15755 or WP_000368506.1) or (WP_000368506.1 or HMPREF9540_RS15755) | -
CBMK: Carbamate kinase | ATP + Carbon dioxide + Ammonium => ADP + Carbamoyl phosphate + 2 proton | cytosol | - | WP_000037998.1 or WP_000661619.1 or HMPREF9540_RS09725 or HMPREF9540_RS10830 or WP_000855382.1 | -
ACOCT: N-acetylornithine carbamoyltransferase | N(2)-acetyl-L-ornithine + Carbamoyl phosphate => N-Acetyl-L-citrulline + hydrogenphosphate | cytosol | 2.1.3.9 | HMPREF9540_RS01035 or HMPREF9540_RS00550 or WP_000087348.1 or WP_000098587.1 | -
CRTNIH: Creatinine iminohydrolase | creatinine + Water + proton <=> N-Methylhydantoin + Ammonium | cytosol | - | WP_001176295.1 or HMPREF9540_RS08535 | -
EHGLAT: L-Erythro-4-Hydroxyglutamate:2-Oxoglutarate Aminotransferase | 2-Oxoglutarate + erythro-4-hydroxy-L-glutamate(1-) => 4-hydroxy-2-oxoglutarate(2-) + L-glutamate | cytosol | 2.6.1.1 | HMPREF9540_RS02015 or WP_000462687.1 | -
DDPGA: 2-dehydro-3-deoxy-phosphogluconate aldolase | 4-hydroxy-2-oxoglutarate(2-) <=> glyoxylate + Pyruvate | cytosol | 4.1.2.14 | (HMPREF9540_RS16245 and HMPREF9540_RS16245) or HMPREF9540_RS16245 | -
GGGABADr: gamma-glutamyl-gamma aminobutyric acid dehydrogenase | gamma-glutamyl-gamma-butyraldehyde + Water + Nicotinamide adenine dinucleotide phosphate <=> gamma-glutamyl-gamma aminobutyric acid + 2 proton + Nicotinamide adenine dinucleotide phosphate - reduced | cytosol | 1.2.1.- | HMPREF9540_RS08425 or (HMPREF9540_RS17630 or WP_001289165.1 or WP_000799956.1) | -
GGGABARr: Gamma-glutamyl-gamma aminobutyric acid dehydrogenase, NAD | gamma-glutamyl-gamma-butyraldehyde + Water + Nicotinamide adenine dinucleotide <=> gamma-glutamyl-gamma aminobutyric acid + 2 proton + Nicotinamide adenine dinucleotide - reduced | cytosol | 1.2.1.- | HMPREF9540_RS08425 or (HMPREF9540_RS17630 or WP_000799956.1 or WP_001289165.1) | -
MTAN: methylthioadenosine nucleosidase | 5-Methylthioadenosine + Water => 5-Methylthio-D-ribose + Adenine | cytosol | 3.2.2.16 | HMPREF9540_RS07475 and HMPREF9540_RS07475 | -
P5CRyr: L-ProlineNADP+ 5-oxidoreductase | Nicotinamide adenine dinucleotide phosphate + L-proline <=> 1-Pyrroline-5-carboxylate + 2 proton + Nicotinamide adenine dinucleotide phosphate - reduced | cytosol | 1.5.1.2 | WP_001295331.1 or HMPREF9540_RS13615 | -
PRO1x: L-ProlineNAD+ 5-Oxidoreductase | Nicotinamide adenine dinucleotide + L-proline => 1-Pyrroline-5-carboxylate + 2 proton + Nicotinamide adenine dinucleotide - reduced | cytosol | 1.5.1.2, 1.5.99.8 | HMPREF9540_RS13615 or WP_001295331.1 | -
PROD2: Proline Dehydrogenase | Flavin adenine dinucleotide oxidized + L-proline => 1-Pyrroline-5-carboxylate + Flavin adenine dinucleotide reduced + proton | cytosol | 1.5.-.-, 1.5.99.8 | HMPREF9540_RS02430 | -
PROD3: Proline dehydrogenase (trans-4-Hydroxy-L-proline) | trans-4-hydroxy-L-proline + Flavin adenine dinucleotide oxidized <=> L-1-Pyrroline-3-hydroxy-5-carboxylate + Flavin adenine dinucleotide reduced + proton | cytosol | 1.5.99.8 | HMPREF9540_RS02430 | -
GSPMDA: Glutathionylspermidine amidase | Glutathionylspermidine + Water => Reduced glutathione + Spermidine | cytosol | 3.5.1.78 | HMPREF9540_RS18930 | -
GSPMDS: Glutathionylspermidine synthetase | ATP + Reduced glutathione + Spermidine => ADP + Glutathionylspermidine + proton + hydrogenphosphate | cytosol | 6.3.1.8 | HMPREF9540_RS18930 | -
SPMDAT1: Spermidine acetyltransferase | Acetyl-CoA + Spermidine => N(1)-acetylspermidinium(2+) + Coenzyme A + proton | cytosol | 2.3.1.57 | WP_001138581.1 or HMPREF9540_RS10380 | -
SPMDAT2: Spermidine acetyltransferase (N8) | Acetyl-CoA + Spermidine => Coenzyme A + proton + N(8)-acetylspermidinium(2+) | cytosol | 2.3.1.57, 2.6.1.29 | HMPREF9540_RS10380 or WP_001138581.1 | -

Genes: HMPREF9540_RS13740, WP_001295686.1, HMPREF9540_RS22155, WP_001295507.1, HMPREF9540_RS18635, HMPREF9540_RS01035, HMPREF9540_RS00550, WP_000087348.1, WP_000098587.1, WP_001286597.1, HMPREF9540_RS15295, 749537.3.802_7.peg, HMPREF9540_RS07650, HMPREF9540_RS01025, WP_000105566.1, HMPREF9540_RS13030, HMPREF9540_RS13035, HMPREF9540_RS00555, HMPREF9540_RS18575, HMPREF9540_RS08170, HMPREF9540_RS21280, HMPREF9540_RS02620, HMPREF9540_RS01020, WP_001300904.1, WP_000978649.1, HMPREF9540_RS07030, HMPREF9540_RS12490, WP_000989418.1, HMPREF9540_RS15770, WP_000037998.1, WP_000661619.1, HMPREF9540_RS09725, HMPREF9540_RS10830, WP_000855382.1, WP_001176295.1, HMPREF9540_RS08535, HMPREF9540_RS16245, HMPREF9540_RS02015, WP_000462687.1, 749537.3.3071.peg, HMPREF9540_RS08425, HMPREF9540_RS17630, WP_001289165.1, WP_000799956.1, 749537.3.3070.peg, HMPREF9540_RS18930, WP_000096013.1, HMPREF9540_RS07475, 749537.3.803_17.peg, WP_001295331.1, HMPREF9540_RS13615, HMPREF9540_RS02430, WP_001548907.1, HMPREF9540_RS18535, HMPREF9540_RS17025, WP_001301395.1, HMPREF9540_RS15760, WP_001103671.1, HMPREF9540_RS15755, WP_000368506.1, HMPREF9540_RS15765, HMPREF9540_RS15775, WP_001138581.1, HMPREF9540_RS10380